iJO1366_Shen2013 (zakandrewking/hindsight): Oxidative Phosphorylation
Organism: Escherichia coli str. K-12 substr. MG1655
52 reactions and 99 genes.

1. ATP synthase (four protons for one ATP) (periplasm), EC 3.6.3.14
   4 H+ [periplasm] + ADP [cytosol] + Phosphate [cytosol] ⇌ H2O [cytosol] + ATP [cytosol] + 3 H+ [cytosol]
   Genes: ((atpF [b3736] and atpE [b3737] and atpB [b3738]) and (atpC [b3731] and atpD [b3732] and atpG [b3733] and atpA [b3734] and atpH [b3735]) and atpI [b3739]) or ((atpF [b3736] and atpE [b3737] and atpB [b3738]) and (atpC [b3731] and atpD [b3732] and atpG [b3733] and atpA [b3734] and atpH [b3735]))

2. Gamma-butyrobetainyl-CoA: carnitine CoA transferase, EC 2.8.3.21
   L-Carnitine + Gamma-butyrobetainyl-CoA ⇌ L-Carnitinyl-CoA + Gamma-butyrobetaine  (cytosol)
   Genes: caiB [b0038]

3. Carnitine-CoA racemase, EC 5.1.1
   L-Carnitinyl-CoA ⇌ D-carnitinyl-CoA  (cytosol)
   Genes: caiD [b0036]

4. Crotonobetainyl-CoA: carnitine CoA transferase, EC 2.8.3.21
   L-Carnitine + Crotonobetainyl-CoA ⇌ L-Carnitinyl-CoA + Crotonobetaine  (cytosol)
   Genes: caiB [b0038]

5. Carnityl-CoA dehydratse, EC 4.2.1.149
   L-Carnitinyl-CoA ⇌ Crotonobetainyl-CoA + H2O  (cytosol)
   Genes: caiD [b0036]

6. Crotonobetaine-CoA Ligase
   ATP + Coenzyme A + Crotonobetaine → ADP + Crotonobetainyl-CoA + Phosphate  (cytosol)
   Genes: caiC [b0037]

7. Carnitine-CoA Ligase
   L-Carnitine + ATP + Coenzyme A → L-Carnitinyl-CoA + ADP + Phosphate  (cytosol)
   Genes: caiC [b0037]

8. D-Carnitine-CoA Ligase
   ATP + Coenzyme A + D-Carnitine → D-carnitinyl-CoA + ADP + Phosphate  (cytosol)
   Genes: caiC [b0037]

9. Cytochrome oxidase bd (ubiquinol-8: 2 protons) (periplasm)
   0.5 O2 [cytosol] + Ubiquinol-8 [cytosol] + 2 H+ [cytosol] → H2O [cytosol] + 2 H+ [periplasm] + Ubiquinone-8 [cytosol]
   Genes: (appC [b0978] and appB [b0979]) or (cydA [b0733] and cydB [b0734])

10. Cytochrome oxidase bo3 (ubiquinol-8: 4 protons) (periplasm)
   0.5 O2 [cytosol] + Ubiquinol-8 [cytosol] + 4 H+ [cytosol] → H2O [cytosol] + 4 H+ [periplasm] + Ubiquinone-8 [cytosol]
   Genes: cyoD [b0429] and cyoC [b0430] and cyoB [b0431] and cyoA [b0432]

11. Formate dehydrogenase (quinone-8) (periplasm)
   Formate [periplasm] + 2 H+ [cytosol] + Ubiquinone-8 [cytosol] → H+ [periplasm] + CO2 [periplasm] + Ubiquinol-8 [cytosol]
   Genes: (fdoI [b3892] and fdoH [b3893] and fdoG [b3894]) or (fdnG [b1474] and fdnH [b1475] and fdnI [b1476])

12. Glycerol-3-phosphate dehydrogenase (ubiquinone-8)
   Glycerol 3-phosphate + Ubiquinone-8 → Ubiquinol-8 + Dihydroxyacetone phosphate  (cytosol)
   Genes: (glpA [b2241] and glpB [b2242] and glpC [b2243]) or glpD [b3426]

13. Glucose dehydrogenase (ubiquinone-8 as acceptor) (periplasm)
   D-Glucose [periplasm] + H2O [periplasm] + Ubiquinone-8 [cytosol] → D-Gluconate [periplasm] + H+ [periplasm] + Ubiquinol-8 [cytosol]
   Genes: gcd [b0124] or yliI [b0837]

14. Hydrogenase (ubiquinone-8: 2 protons) (periplasm)
   Hydrogen [cytosol] + Ubiquinone-8 [cytosol] + 2 H+ [cytosol] → Ubiquinol-8 [cytosol] + 2 H+ [periplasm]
   Genes: (hyaA [b0972] and hyaB [b0973] and hyaC [b0974]) or (hybC [b2994] and hybB [b2995] and hybA [b2996] and hybO [b2997]) or (hycG [b2719] and hycF [b2720] and hycE [b2721] and hycD [b2722] and hycC [b2723] and hycB [b2724])

15. L-Lactate dehydrogenase (ubiquinone), EC 1.1.2.3
   L-Lactate + Ubiquinone-8 → Ubiquinol-8 + Pyruvate  (cytosol)
   Genes: lldD [b3605] or (ykgE [b0306] and ykgF [b0307] and ykgG [b0308])

16. Pyruvate oxidase
   H2O + Pyruvate + Ubiquinone-8 → Ubiquinol-8 + Acetate + CO2  (cytosol)
   Genes: poxB [b0871]

17. D-lactate dehydrogenase
   D-Lactate + Ubiquinone-8 → Ubiquinol-8 + Pyruvate  (cytosol)
   Genes: dld [b2133]

18. NADH dehydrogenase (ubiquinone-8 & 3 protons) (periplasm), EC 1.6.5.3
   4 H+ [cytosol] + Nicotinamide adenine dinucleotide - reduced [cytosol] + Ubiquinone-8 [cytosol] → 3 H+ [periplasm] + Ubiquinol-8 [cytosol] + Nicotinamide adenine dinucleotide [cytosol]
   Genes: nuoN [b2276] and nuoM [b2277] and nuoL [b2278] and nuoK [b2279] and nuoJ [b2280] and nuoI [b2281] and nuoH [b2282] and nuoG [b2283] and nuoF [b2284] and nuoE [b2285] and nuoC [b2286] and nuoB [b2287] and nuoA [b2288]

19. NADH dehydrogenase (ubiquinone-8 )
   Nicotinamide adenine dinucleotide - reduced + Ubiquinone-8 + H+ → Ubiquinol-8 + Nicotinamide adenine dinucleotide  (cytosol)
   Genes: ndh [b1109]

20. NADPH Quinone Reductase (Ubiquinone-8)
   Nicotinamide adenine dinucleotide phosphate - reduced + Ubiquinone-8 + H+ → Ubiquinol-8 + Nicotinamide adenine dinucleotide phosphate  (cytosol)
   Genes: mdaB [b3028]

21. NAD transhydrogenase, EC 1.6.1.1, 1.6.1.2, 1.6.1.3
   Nicotinamide adenine dinucleotide phosphate - reduced + Nicotinamide adenine dinucleotide → Nicotinamide adenine dinucleotide - reduced + Nicotinamide adenine dinucleotide phosphate  (cytosol)
   Genes: sthA [b3962] or (pntB [b1602] and pntA [b1603])

22. Nitrate reductase (Ubiquinol-8) (periplasm)
   Nitrate [cytosol] + Ubiquinol-8 [cytosol] + 2 H+ [cytosol] → H2O [cytosol] + 2 H+ [periplasm] + Ubiquinone-8 [cytosol] + Nitrite [cytosol]
   Genes: (narV [b1465] and narW [b1466] and narY [b1467] and narZ [b1468]) or (narG [b1224] and narH [b1225] and narJ [b1226] and narI [b1227])

23. Nitrite Reductase (NADH), EC 1.7.1.15, 1.7.1.4
   5 H+ + 3 Nicotinamide adenine dinucleotide - reduced + Nitrite → 2 H2O + 3 Nicotinamide adenine dinucleotide + Ammonium  (cytosol)
   Genes: nirB [b3365] and nirD [b3366]

24. Polyphosphate kinase
   Diphosphate + ATP ⇌ Inorganic triphosphate + ADP  (cytosol)
   Genes: ppk [b2501]

25. Polyphosphate kinase
   Phosphate + ATP ⇌ Diphosphate + ADP  (cytosol)
   Genes: ppk [b2501]

26. Quinol monooxygenase (Ubiquinol-8)
   Ubiquinol-8 + 2 O2 → 2 Superoxide anion + Ubiquinone-8 + 2 H+  (cytosol)
   Genes: ygiN [b3029]

27. Succinate dehydrogenase (irreversible)
   Succinate + Ubiquinone-8 → Ubiquinol-8 + Fumarate  (cytosol)
   Genes: sdhC [b0721] and sdhD [b0722] and sdhA [b0723] and sdhB [b0724]

28. NAD(P) transhydrogenase (periplasm), EC 1.6.1.1
   Nicotinamide adenine dinucleotide phosphate [cytosol] + 2 H+ [periplasm] + Nicotinamide adenine dinucleotide - reduced [cytosol] → Nicotinamide adenine dinucleotide phosphate - reduced [cytosol] + 2 H+ [cytosol] + Nicotinamide adenine dinucleotide [cytosol]
   Genes: pntB [b1602] and pntA [b1603]

29. Thioredoxin reductase (NADPH), EC 1.6.4.5, 1.8.1.9
   Oxidized thioredoxin + Nicotinamide adenine dinucleotide phosphate - reduced + H+ → Nicotinamide adenine dinucleotide phosphate + Reduced thioredoxin  (cytosol)
   Genes: (trxA [b3781] and trxB [b0888]) or (trxB [b0888] and trxC [b2582])

30. Cytochrome oxidase bd (menaquinol-8: 2 protons) (periplasm)
   0.5 O2 [cytosol] + 2 H+ [cytosol] + Menaquinol 8 [cytosol] → H2O [cytosol] + Menaquinone 8 [cytosol] + 2 H+ [periplasm]
   Genes: appC [b0978] and appB [b0979]

31. Formate Dehydrogenase (menaquinone-8) (periplasm)
   Menaquinone 8 [cytosol] + Formate [periplasm] + 2 H+ [cytosol] → H+ [periplasm] + CO2 [periplasm] + Menaquinol 8 [cytosol]
   Genes: (fdnG [b1474] and fdnH [b1475] and fdnI [b1476]) or (fdoI [b3892] and fdoH [b3893] and fdoG [b3894])

32. Dimethyl sulfoxide reductase (Menaquinol 8)
   Dimethyl sulfoxide + Menaquinol 8 → Menaquinone 8 + H2O + Dimethyl sulfide  (cytosol)
   Genes: (ynfE [b1587] and ynfF [b1588] and ynfG [b1589] and ynfH [b1590]) or (dmsA [b0894] and dmsB [b0895] and dmsC [b0896])

33. Glycerol-3-phosphate dehydrogenase (menaquinone-8)
   Glycerol 3-phosphate + Menaquinone 8 → Dihydroxyacetone phosphate + Menaquinol 8  (cytosol)
   Genes: glpA [b2241] and glpB [b2242] and glpC [b2243]

34. Dimethyl sulfoxide reductase (Menaquinol 8) (periplasm)
   Dimethyl sulfoxide [periplasm] + Menaquinol 8 [cytosol] → Dimethyl sulfide [periplasm] + H2O [periplasm] + Menaquinone 8 [cytosol]
   Genes: torZ [b1872] and torY [b1873]

35. Hydrogenase (menaquinone8: 2 protons) (periplasm)
   Hydrogen [cytosol] + Menaquinone 8 [cytosol] + 2 H+ [cytosol] → 2 H+ [periplasm] + Menaquinol 8 [cytosol]
   Genes: (hyaA [b0972] and hyaB [b0973] and hyaC [b0974]) or (hybC [b2994] and hybB [b2995] and hybA [b2996] and hybO [b2997])

36. Nitrate reductase (Menaquinol-8) (periplasm)
   Nitrate [cytosol] + 2 H+ [cytosol] + Menaquinol 8 [cytosol] → H2O [cytosol] + Menaquinone 8 [cytosol] + 2 H+ [periplasm] + Nitrite [cytosol]
   Genes: (narV [b1465] and narW [b1466] and narY [b1467] and narZ [b1468]) or (narG [b1224] and narH [b1225] and narJ [b1226] and narI [b1227])

37. L-Lactate dehydrogenase (menaquinone), EC 1.1.2.3
   Menaquinone 8 + L-Lactate → Pyruvate + Menaquinol 8  (cytosol)
   Genes: lldD [b3605] or (ykgE [b0306] and ykgF [b0307] and ykgG [b0308])

38. Quinol monooxygenase (menaquinol 8)
   Menaquinol 8 + 2 O2 → 2 Superoxide anion + Menaquinone 8 + 2 H+  (cytosol)
   Genes: ygiN [b3029]

39. NADH dehydrogenase (menaquinone-8 & 0 protons)
   Nicotinamide adenine dinucleotide - reduced + Menaquinone 8 + H+ → Nicotinamide adenine dinucleotide + Menaquinol 8  (cytosol)
   Genes: ndh [b1109]

40. Trimethylamine N-oxide reductase (menaquinol 8)
   H+ + Trimethylamine N-oxide + Menaquinol 8 → H2O + Menaquinone 8 + Trimethylamine  (cytosol)
   Genes: (dmsA [b0894] and dmsB [b0895] and dmsC [b0896]) or (ynfE [b1587] and ynfF [b1588] and ynfG [b1589] and ynfH [b1590])

41. NADH dehydrogenase (menaquinone-8 & 3 protons) (periplasm), EC 1.6.5.3
   Menaquinone 8 [cytosol] + 4 H+ [cytosol] + Nicotinamide adenine dinucleotide - reduced [cytosol] → 3 H+ [periplasm] + Nicotinamide adenine dinucleotide [cytosol] + Menaquinol 8 [cytosol]
   Genes: nuoN [b2276] and nuoM [b2277] and nuoL [b2278] and nuoK [b2279] and nuoJ [b2280] and nuoI [b2281] and nuoH [b2282] and nuoG [b2283] and nuoF [b2284] and nuoE [b2285] and nuoC [b2286] and nuoB [b2287] and nuoA [b2288]

42. Trimethylamine N-oxide reductase (menaquinol 8) (periplasm)
   H+ [periplasm] + Trimethylamine N-oxide [periplasm] + Menaquinol 8 [cytosol] → Menaquinone 8 [cytosol] + Trimethylamine [periplasm] + H2O [periplasm]
   Genes: (torC [b0996] and torA [b0997]) or (torZ [b1872] and torY [b1873])

43. NADPH Quinone Reductase (Menaquinone-8)
   Nicotinamide adenine dinucleotide phosphate - reduced + Menaquinone 8 + H+ → Nicotinamide adenine dinucleotide phosphate + Menaquinol 8  (cytosol)
   Genes: mdaB [b3028]

44. Dimethyl sulfoxide reductase (Demethylmenaquinol 8)
   Dimethyl sulfoxide + 2-Demethylmenaquinol 8 → H2O + Dimethyl sulfide + 2-Demethylmenaquinone 8  (cytosol)
   Genes: dmsA [b0894] and dmsB [b0895] and dmsC [b0896]

45. Glycerol-3-phosphate dehydrogenase (demethylmenaquinone-8), EC 1.1.99.5
   Glycerol 3-phosphate + 2-Demethylmenaquinone 8 → Dihydroxyacetone phosphate + 2-Demethylmenaquinol 8  (cytosol)
   Genes: glpA [b2241] and glpB [b2242] and glpC [b2243]

46. Dimethyl sulfoxide reductase (Demethylmenaquinol 8) (periplasm)
   Dimethyl sulfoxide [periplasm] + 2-Demethylmenaquinol 8 [cytosol] → Dimethyl sulfide [periplasm] + 2-Demethylmenaquinone 8 [cytosol] + H2O [periplasm]
   Genes: torZ [b1872] and torY [b1873]

47. Hydrogenase (Demethylmenaquinone-8: 2 protons) (periplasm), EC 1.18.99.1
   2 H+ [cytosol] + Hydrogen [cytosol] + 2-Demethylmenaquinone 8 [cytosol] → 2-Demethylmenaquinol 8 [cytosol] + 2 H+ [periplasm]
   Genes: (hyaA [b0972] and hyaB [b0973] and hyaC [b0974]) or (hybC [b2994] and hybB [b2995] and hybA [b2996] and hybO [b2997])

48. Trimethylamine N-oxide reductase (demethylmenaquinol 8)
   2-Demethylmenaquinol 8 + H+ + Trimethylamine N-oxide → H2O + 2-Demethylmenaquinone 8 + Trimethylamine  (cytosol)
   Genes: dmsA [b0894] and dmsB [b0895] and dmsC [b0896]

49. NADH dehydrogenase (demethylmenaquinone-8 & 3 protons) (periplasm), EC 1.6.5.3
   2-Demethylmenaquinone 8 [cytosol] + 4 H+ [cytosol] + Nicotinamide adenine dinucleotide - reduced [cytosol] → 3 H+ [periplasm] + 2-Demethylmenaquinol 8 [cytosol] + Nicotinamide adenine dinucleotide [cytosol]
   Genes: nuoN [b2276] and nuoM [b2277] and nuoL [b2278] and nuoK [b2279] and nuoJ [b2280] and nuoI [b2281] and nuoH [b2282] and nuoG [b2283] and nuoF [b2284] and nuoE [b2285] and nuoC [b2286] and nuoB [b2287] and nuoA [b2288]

50. Trimethylamine N-oxide reductase (demethylmenaquinol 8) (periplasm)
   H+ [periplasm] + Trimethylamine N-oxide [periplasm] + 2-Demethylmenaquinol 8 [cytosol] → 2-Demethylmenaquinone 8 [cytosol] + H2O [periplasm] + Trimethylamine [periplasm]
   Genes: (torC [b0996] and torA [b0997]) or (torZ [b1872] and torY [b1873])

51. NADH dehydrogenase (demethylmenaquinone-8 & 0 protons)
   Nicotinamide adenine dinucleotide - reduced + 2-Demethylmenaquinone 8 + H+ → 2-Demethylmenaquinol 8 + Nicotinamide adenine dinucleotide  (cytosol)
   Genes: ndh [b1109]

52. NADPH Quinone Reductase (2-Demethylmenaquinone-8)
   Nicotinamide adenine dinucleotide phosphate - reduced + 2-Demethylmenaquinone 8 + H+ → Nicotinamide adenine dinucleotide phosphate + 2-Demethylmenaquinol 8  (cytosol)
   Genes: mdaB [b3028]